# Phenylalanine, tyrosine and tryptophan biosynthesis - Thermotoga sp. RQ7
KEGG pathway thr00400
Organism: Thermotoga sp. RQ7 (Prokaryotes > Bacteria > Thermotogota > Thermotoga)
Projected from a reference pathway through KEGG orthologs, so not all of it need apply to this organism.
Class: Metabolism > Amino acid metabolism

Tryptophan biosynthesis, chorismate => tryptophan (module M00023, complete in this genome):
1. Chorismate => Anthranilate. Chorismate + Ammonia <=> Anthranilate + Pyruvate + H2O (R00985, EC 4.1.3.27). Catalysed by anthranilate synthase component I: TRQ7_04265; anthranilate synthase/phosphoribosyltransferase: TRQ7_04270. Alternatively: Chorismate + L-Glutamine <=> Anthranilate + Pyruvate + L-Glutamate (R00986, EC 4.1.3.27). Catalysed by anthranilate synthase component I: TRQ7_04265; anthranilate synthase/phosphoribosyltransferase: TRQ7_04270.
2. Anthranilate <=> N-(5-Phospho-D-ribosyl)anthranilate. N-(5-Phospho-D-ribosyl)anthranilate + Diphosphate <=> Anthranilate + 5-Phospho-alpha-D-ribose 1-diphosphate (R01073, EC 2.4.2.18). Catalysed by anthranilate synthase/phosphoribosyltransferase: TRQ7_04270.
3. N-(5-Phospho-D-ribosyl)anthranilate <=> 1-(2-Carboxyphenylamino)-1-deoxy-D-ribulose 5-phosphate (R03509, EC 5.3.1.24). Catalysed by phosphoribosylanthranilate isomerase: TRQ7_04280.
4. 1-(2-Carboxyphenylamino)-1-deoxy-D-ribulose 5-phosphate <=> Indoleglycerol phosphate. 1-(2-Carboxyphenylamino)-1-deoxy-D-ribulose 5-phosphate <=> Indoleglycerol phosphate + CO2 + H2O (R03508, EC 4.1.1.48). Catalysed by indole-3-glycerol phosphate synthase: TRQ7_04275.
5. Indoleglycerol phosphate <=> L-Tryptophan. L-Serine + Indoleglycerol phosphate <=> L-Tryptophan + D-Glyceraldehyde 3-phosphate + H2O (R02722, EC 4.2.1.20). Catalysed by tryptophan synthase alpha chain: TRQ7_04290; tryptophan synthase beta chain: TRQ7_04285; tryptophan synthase beta chain: TRQ7_02125.

Shikimate pathway, phosphoenolpyruvate + erythrose-4P => chorismate (module M00022, partly present):
1. Phosphoenolpyruvate + D-Erythrose 4-phosphate => 2-Dehydro-3-deoxy-D-arabino-heptonate 7-phosphate. Phosphoenolpyruvate + D-Erythrose 4-phosphate + H2O <=> 2-Dehydro-3-deoxy-D-arabino-heptonate 7-phosphate + Orthophosphate (R01826, EC 2.5.1.54). Catalysed by 3-deoxy-7-phosphoheptulonate synthase: TRQ7_03135.
2. 2-Dehydro-3-deoxy-D-arabino-heptonate 7-phosphate => 3-Dehydroquinate. 2-Dehydro-3-deoxy-D-arabino-heptonate 7-phosphate <=> 3-Dehydroquinate + Orthophosphate (R03083, EC 4.2.3.4). Catalysed by shikimate kinase / 3-dehydroquinate synthase: TRQ7_03110.
3. 3-Dehydroquinate <=> 3-Dehydroshikimate. 3-Dehydroquinate <=> 3-Dehydroshikimate + H2O (R03084, EC 4.2.1.10). Catalysed by 3-dehydroquinate dehydratase II: TRQ7_03105.
4. 3-Dehydroshikimate <=> Shikimate. Reaction R02413. No gene is listed for this step.
5. Shikimate => Shikimate 3-phosphate. ATP + Shikimate <=> ADP + Shikimate 3-phosphate (R02412, EC 2.7.1.71). Catalysed by shikimate kinase / 3-dehydroquinate synthase: TRQ7_03110.
6. Shikimate 3-phosphate <=> 5-O-(1-Carboxyvinyl)-3-phosphoshikimate. Phosphoenolpyruvate + Shikimate 3-phosphate <=> Orthophosphate + 5-O-(1-Carboxyvinyl)-3-phosphoshikimate (R03460, EC 2.5.1.19). Catalysed by 3-phosphoshikimate 1-carboxyvinyltransferase: TRQ7_03125.
7. 5-O-(1-Carboxyvinyl)-3-phosphoshikimate => Chorismate. 5-O-(1-Carboxyvinyl)-3-phosphoshikimate <=> Chorismate + Orthophosphate (R01714, EC 4.2.3.5). Catalysed by chorismate synthase: TRQ7_03115.

Tyrosine biosynthesis, chorismate => HPP => tyrosine (module M00025, partly present):
1. Chorismate <=> Prephenate (R01715, EC 5.4.99.5). Catalysed by chorismate mutase / prephenate dehydratase: TRQ7_04190.
2. Prephenate <=> 3-(4-Hydroxyphenyl)pyruvate. Prephenate + NAD+ <=> 3-(4-Hydroxyphenyl)pyruvate + CO2 + NADH + H+ (R01728, EC 1.3.1.12). Catalysed by prephenate dehydrogenase: TRQ7_03130.
3. 3-(4-Hydroxyphenyl)pyruvate <=> L-Tyrosine. L-Tyrosine + 2-Oxoglutarate <=> 3-(4-Hydroxyphenyl)pyruvate + L-Glutamate (R00734, EC 2.6.1.1, 2.6.1.9). Catalysed by aspartate aminotransferase: TRQ7_05865, TRQ7_08065; histidinol-phosphate aminotransferase: TRQ7_09120.

Further reactions:
- Prephenate => Phenylpyruvate. Prephenate <=> Phenylpyruvate + H2O + CO2 (R01373, EC 4.2.1.51). Catalysed by chorismate mutase / prephenate dehydratase: TRQ7_04190.
- Phenylpyruvate <=> L-Phenylalanine. L-Phenylalanine + 2-Oxoglutarate <=> Phenylpyruvate + L-Glutamate (R00694, EC 2.6.1.1, 2.6.1.9). Catalysed by aspartate aminotransferase: TRQ7_05865, TRQ7_08065; histidinol-phosphate aminotransferase: TRQ7_09120.
- L-Arogenate => L-Phenylalanine. L-Arogenate <=> L-Phenylalanine + H2O + CO2 (R00691, EC 4.2.1.51). Catalysed by chorismate mutase / prephenate dehydratase: TRQ7_04190.
- Indoleglycerol phosphate <=> Indole. Indoleglycerol phosphate <=> Indole + D-Glyceraldehyde 3-phosphate (R02340, EC 4.2.1.20). Catalysed by tryptophan synthase alpha chain: TRQ7_04290; tryptophan synthase beta chain: TRQ7_04285; tryptophan synthase beta chain: TRQ7_02125.
- Indole => L-Tryptophan. L-Serine + Indole <=> L-Tryptophan + H2O (R00674, EC 4.2.1.20). Catalysed by tryptophan synthase alpha chain: TRQ7_04290; tryptophan synthase beta chain: TRQ7_04285; tryptophan synthase beta chain: TRQ7_02125.

Compounds on the reference map, across all species:
Phosphoenolpyruvate; L-Tryptophan; L-Phenylalanine; L-Tyrosine; Anthranilate; 5-Phospho-alpha-D-ribose 1-diphosphate; Phenylpyruvate; 3,4-Dihydroxybenzoate; Chorismate; Prephenate; D-Erythrose 4-phosphate; Quinate; D-Fructose 1,6-bisphosphate; L-Aspartate 4-semialdehyde; Indole; Shikimate; 3-Hydroxybenzoate; L-Arogenate; 3-Dehydroquinate; D-Fructose 1-phosphate; 3-(4-Hydroxyphenyl)pyruvate; 5-O-(1-Carboxyvinyl)-3-phosphoshikimate; 1-(2-Carboxyphenylamino)-1-deoxy-D-ribulose 5-phosphate; 3-Dehydroshikimate; Shikimate 3-phosphate; Indoleglycerol phosphate; N-(5-Phospho-D-ribosyl)anthranilate; 2-Dehydro-3-deoxy-D-arabino-heptonate 7-phosphate; 6-Deoxy-5-ketofructose 1-phosphate; 2-Amino-3,7-dideoxy-D-threo-hept-6-ulosonic acid; L-Homophenylalanine; 2-Oxo-4-phenylbutyric acid; 2-Benzylmalic acid; 3-Benzylmalic acid; (4R,5R)-4,5-Dihydroxycyclohexa-1(6),2-diene-1-carboxylate

Modules complete in this genome:
- Tryptophan biosynthesis, chorismate => tryptophan (M00023)

Related pathways:
- Glycolysis / Gluconeogenesis; Pentose phosphate pathway; Ubiquinone and other terpenoid-quinone biosynthesis; Tyrosine metabolism; Phenylalanine metabolism; Tryptophan metabolism; Carbon fixation by Calvin cycle; Folate biosynthesis
